A KEGG organism pathway
Organism: Alcaligenes faecalis ZD02 (Prokaryotes > Bacteria > Betaproteobacteria > Alcaligenes)
Derived from the reference map by orthology, which does not show that the pathway is active here.

[Reaction sequence 1 (genes listed for only part of it)]
1. Nitrate => Nitrite. Reaction R00798. No gene is listed for this step.
2. Nitrite => Nitric oxide. Nitric oxide + H2O + Ferricytochrome c <=> Nitrite + Ferrocytochrome c + H+ (R00783, EC 1.7.2.1). Catalysed by nitrite reductase (NO-forming): UZ73_13490; nitrite reductase (NO-forming) / hydroxylamine reductase: UZ73_01575. Alternatively: Nitric oxide + H2O + Oxidized azurin <=> Nitrite + Reduced azurin + H+ (R00785, EC 1.7.2.1). Catalysed by nitrite reductase (NO-forming): UZ73_13490; nitrite reductase (NO-forming) / hydroxylamine reductase: UZ73_01575.
3. Nitric oxide => Nitrous oxide. 2 Nitric oxide + 2 Ferrocytochrome c + 2 H+ <=> Nitrous oxide + 2 Ferricytochrome c + H2O (R00294, EC 1.7.2.5). Catalysed by nitric oxide reductase subunit B: UZ73_13485.
4. Nitrous oxide => Nitrogen. Nitrogen + 2 Ferricytochrome c + H2O <=> Nitrous oxide + 2 Ferrocytochrome c + 2 H+ (R02804, EC 1.7.2.4). Catalysed by nitrous-oxide reductase: UZ73_12445.

This pathway is Nitrogen cycle - Alcaligenes faecalis ZD02.
KEGG pathway afa01310
Class: Pathway map
